Pyrimidine metabolism in an organism or community that the file does not name
Subsystem of SRR9275414.asm1 (Gibbons-Lab/2021_microbiome_course_data), a genome-scale metabolic model of an organism or community that the file does not name. It holds 21 reactions and 7 genes.
The model file names no subsystems; reactions are grouped by the subsystem or pathway that their identifiers have in BiGG, VMH, KEGG or MetaCyc, so a group may be only a fragment of its pathway.

1. DATP:uridine 5'-phosphotransferase, EC 2.7.1.48
   DATP + Uridine -> DADP + H+ + UMP  (cytosol)
   Genes: k79_428_16

2. DCMP deaminase, EC 3.5.4.12
   DCMP + H2O + H+ -> DUMP + Ammonium  (cytosol)
   Genes: k79_1330_8

3. DGTP:uridine 5'-phosphotransferase, EC 2.7.1.48
   DGTP + Uridine -> DGDP + H+ + UMP  (cytosol)
   Genes: k79_428_16

4. Dihydropyrimidinase, EC 3.5.2.2
   5,6-dihydrouracil + H2O -> N-Carbamoyl-beta-alanine + H+  (cytosol)
   Genes: k79_859_14

5. Beta-ureidopropionase, EC 3.5.1.6
   N-Carbamoyl-beta-alanine + H2O + 2 H+ -> Beta-Alanine + CO2 + Ammonium  (cytosol)
   Genes: k79_651_33

6. DTTP:uridine 5'-phosphotransferase, EC 2.7.1.48
   DTTP + Uridine -> DTDP + H+ + UMP  (cytosol)
   Genes: k79_428_16

7. Pyrimidine-nucleoside phosphorylase (cytosine), EC 2.4.2.2
   Cytosine + Alpha-D-Ribose 1-phosphate <-> Cytidine + Phosphate  (cytosol)

8. DATP:cytidine 5'-phosphotransferase, EC 2.7.1.48
   Cytidine + DATP -> CMP + DADP + H+  (cytosol)
   Genes: k79_428_16

9. DCTP:cytidine 5'-phosphotransferase, EC 2.7.1.48
   Cytidine + DCTP -> CMP + DCDP + H+  (cytosol)
   Genes: k79_428_16

10. DGTP:cytidine 5'-phosphotransferase, EC 2.7.1.48
   Cytidine + DGTP -> CMP + DGDP + H+  (cytosol)
   Genes: k79_428_16

11. DTTP:cytidine 5'-phosphotransferase, EC 2.7.1.48
   Cytidine + DTTP -> CMP + DTDP + H+  (cytosol)
   Genes: k79_428_16

12. DUTP:cytidine 5'-phosphotransferase, EC 2.7.1.48
   Cytidine + DUTP <-> CMP + DUDP + H+  (cytosol)
   Genes: k79_428_16

13. ITP:cytidine 5'-phosphotransferase, EC 2.7.1.48
   Cytidine + ITP -> CMP + H+ + IDP  (cytosol)
   Genes: k79_355_72 or k79_428_16

14. Pyruvate kinase(5), EC 2.7.1.40
   H+ + IDP + Phosphoenolpyruvate -> ITP + Pyruvate  (cytosol)
   Genes: k79_472_26

15. Uridine kinase (ITP:Uridine), EC 2.7.1.48
   ITP + Uridine -> H+ + IDP + UMP  (cytosol)
   Genes: k79_355_72 or k79_428_16

16. UTP:cytidine 5'-phosphotransferase, EC 2.7.1.48
   Cytidine + UTP -> CMP + H+ + UDP  (cytosol)
   Genes: k79_428_16

17. RNTR3_2
   CTP + Reduced FMN -> DCTP + FMN C17H19N4O9P + H2O  (cytosol)
   Genes: k79_73_17

18. DCTP:uridine 5'-phosphotransferase, EC 2.7.1.48
   DCTP + Uridine -> DCDP + H+ + UMP  (cytosol)
   Genes: k79_428_16

19. RNTR4_2
   Reduced FMN + UTP -> DUTP + FMN C17H19N4O9P + H2O  (cytosol)
   Genes: k79_73_17

20. DUTP:uridine 5'-phosphotransferase, EC 2.7.1.48
   DUTP + Uridine -> DUDP + H+ + UMP  (cytosol)
   Genes: k79_428_16

21. UTP:uridine 5'-phosphotransferase, EC 2.7.1.48
   Uridine + UTP -> H+ + UDP + UMP  (cytosol)
   Genes: k79_428_16

Genes: k79_651_33, k79_428_16, k79_1330_8, k79_859_14, k79_355_72, k79_472_26, k79_73_17